Glycerophospholipid metabolism in Klebsiella pneumoniae subsp. pneumoniae MGH 78578
Subsystem of model (mjenior/Klebsiella_2021), a genome-scale metabolic model of Klebsiella pneumoniae subsp. pneumoniae MGH 78578. It holds 28 reactions and 12 genes.
The model file names no subsystems; reactions are grouped by the subsystem or pathway that their identifiers have in BiGG, VMH, KEGG or MetaCyc, so a group may be only a fragment of its pathway.

1. Cardiolipin synthase (periplasmic, n-C18:1) (CLPNS181pp)
   2 Phosphatidylglycerol (dioctadec-11-enoyl, n-C18:1) => Cardiolipin (tetraoctadec-11-enoyl, n-C18:1) + Glycerol  (periplasm)
   Genes: cls [KPN_02190] or ybhO [KPN_00817]
   MetaNetX MNXR96788

2. Cardiolipin synthase (periplasmic, n-C16:0) (CLPNS160pp)
   2 Phosphatidylglycerol (dihexadecanoyl, n-C16:0) => Cardiolipin (tetrahexadecanoyl, n-C16:0) + Glycerol  (periplasm)
   Genes: ybhO [KPN_00817] or cls [KPN_02190]
   MetaNetX MNXR96784

3. Cardiolipin synthase (periplasmic, n-C16:1) (CLPNS161pp)
   2 Phosphatidylglycerol (dihexadec-9-enoyl, n-C16:1) => Cardiolipin (tetrahexadec-9-enoyl, n-C16:1) + Glycerol  (periplasm)
   Genes: ybhO [KPN_00817] or cls [KPN_02190]
   MetaNetX MNXR96786

4. Lysophospholipase L2 (2-acylglycerophosphotidate, n-C14:0) (LPLIPAL2A140), EC 3.1.1.5
   2-tetradecanoyl-sn-glycerol 3-phosphate + H2O => Glycerol 3-phosphate + 2 H+ + Tetradecanoate (n-C14:0)  (cytosol)
   Genes: pldB [KPN_04321]
   MetaNetX MNXR101163

5. Glycerol-3-phosphate acyltransferase (C14:0) (G3PAT140), EC 2.3.1.15
   Glycerol 3-phosphate + Myristoyl-ACP (n-C14:0ACP) => 1-tetradecanoyl-sn-glycerol 3-phosphate + Acyl carrier protein  (cytosol)
   Genes: plsB [KPN_04429]
   MetaNetX MNXR99855

6. 1-tetradecanoyl-sn-glycerol 3-phosphate O-acyltransferase (n-C14:0) (AGPAT140), EC 2.3.1.51
   1-tetradecanoyl-sn-glycerol 3-phosphate + Myristoyl-ACP (n-C14:0ACP) => Acyl carrier protein + 1,2-ditetradecanoyl-sn-glycerol 3-phosphate  (cytosol)
   Genes: plsC [KPN_03436]
   MetaNetX MNXR95559

7. Glycerol-3-phosphate acyltransferase (C16:0) (G3PAT160), EC 2.3.1.15
   Glycerol 3-phosphate + Palmitoyl-ACP (n-C16:0ACP) => 1-hexadecanoyl-sn-glycerol 3-phosphate + Acyl carrier protein  (cytosol)
   Genes: plsB [KPN_04429]
   MetaNetX MNXR99857

8. 1-hexadecanoyl-sn-glycerol 3-phosphate O-acyltransferase (n-C16:0) (AGPAT160), EC 2.3.1.51
   1-hexadecanoyl-sn-glycerol 3-phosphate + Palmitoyl-ACP (n-C16:0ACP) => Acyl carrier protein + 1,2-dihexadecanoyl-sn-glycerol 3-phosphate  (cytosol)
   Genes: plsC [KPN_03436]
   MetaNetX MNXR95561

9. CDP-diacylglycerol synthetase (n-C16:0) (DASYN160), EC 2.7.7.41
   CTP C9H12N3O14P3 + H+ + 1,2-dihexadecanoyl-sn-glycerol 3-phosphate => CDP-1,2-dihexadecanoylglycerol + Diphosphate  (cytosol)
   Genes: cdsA [KPN_00188]
   MetaNetX MNXR97157

10. Phosphatidylglycerol synthase (n-C16:0) (PGSA160), EC 2.7.8.5
   CDP-1,2-dihexadecanoylglycerol + Glycerol 3-phosphate => CMP C9H12N3O8P + H+ + Phosphatidylglycerophosphate (dihexadecanoyl, n-C16:0)  (cytosol)
   Genes: pgsA [KPN_02410]
   MetaNetX MNXR102592

11. Phosphatidylglycerol phosphate phosphatase (n-C16:0) (PGPP160), EC 3.1.3.27
   H2O + Phosphatidylglycerophosphate (dihexadecanoyl, n-C16:0) => Phosphatidylglycerol (dihexadecanoyl, n-C16:0) + Phosphate  (cytosol)
   Genes: pgpB [KPN_01274] or pgpA [KPN_00370]
   MetaNetX MNXR102563

12. Phosphatidylserine syntase (n-C16:0) (PSSA160), EC 2.7.8.8
   CDP-1,2-dihexadecanoylglycerol + L-Serine => CMP C9H12N3O8P + H+ + Phosphatidylserine (dihexadecanoyl, n-C16:0)  (cytosol)
   Genes: pssA [KPN_02908]
   MetaNetX MNXR103269

13. Phosphatidylserine decarboxylase (n-C16:0) (PSD160), EC 4.1.1.65
   H+ + Phosphatidylserine (dihexadecanoyl, n-C16:0) => CO2 + Phosphatidylethanolamine (dihexadecanoyl, n-C16:0)  (cytosol)
   Genes: psd [KPN_04557]
   MetaNetX MNXR103232

14. Glycerol-3-phosphate acyltransferase (C16:1) (G3PAT161), EC 2.3.1.15
   Glycerol 3-phosphate + Cis-hexadec-9-enoyl-[acyl-carrier protein] (n-C16:1) => 1-hexadec-9-enoyl-sn-glycerol 3-phosphate + Acyl carrier protein  (cytosol)
   Genes: plsB [KPN_04429]
   MetaNetX MNXR99859

15. 1-hexadec-7-enoyl-sn-glycerol 3-phosphate O-acyltransferase (n-C16:1) (AGPAT161), EC 2.3.1.51
   1-hexadec-9-enoyl-sn-glycerol 3-phosphate + Cis-hexadec-9-enoyl-[acyl-carrier protein] (n-C16:1) => Acyl carrier protein + 1,2-dihexadec-9-enoyl-sn-glycerol 3-phosphate  (cytosol)
   Genes: plsC [KPN_03436]
   MetaNetX MNXR95564

16. CDP-diacylglycerol synthetase (n-C16:1) (DASYN161), EC 2.7.7.41
   CTP C9H12N3O14P3 + H+ + 1,2-dihexadec-9-enoyl-sn-glycerol 3-phosphate => CDP-1,2-dihexadec-9-enoylglycerol + Diphosphate  (cytosol)
   Genes: cdsA [KPN_00188]
   MetaNetX MNXR97159

17. Phosphatidylglycerol synthase (n-C16:1) (PGSA161), EC 2.7.8.5
   CDP-1,2-dihexadec-9-enoylglycerol + Glycerol 3-phosphate => CMP C9H12N3O8P + H+ + Phosphatidylglycerophosphate (dihexadec-9-enoyl, n-C16:1)  (cytosol)
   Genes: pgsA [KPN_02410]
   MetaNetX MNXR102594

18. Phosphatidylglycerol phosphate phosphatase (n-C16:1) (PGPP161), EC 3.1.3.27
   H2O + Phosphatidylglycerophosphate (dihexadec-9-enoyl, n-C16:1) => Phosphatidylglycerol (dihexadec-9-enoyl, n-C16:1) + Phosphate  (cytosol)
   Genes: pgpB [KPN_01274] or pgpA [KPN_00370]
   MetaNetX MNXR102565

19. Phosphatidylserine syntase (n-C16:1) (PSSA161), EC 2.7.8.8
   CDP-1,2-dihexadec-9-enoylglycerol + L-Serine => CMP C9H12N3O8P + H+ + Phosphatidylserine (dihexadec-9-enoyl, n-C16:1)  (cytosol)
   Genes: pssA [KPN_02908]
   MetaNetX MNXR103270

20. Phosphatidylserine decarboxylase (n-C16:1) (PSD161), EC 4.1.1.65
   H+ + Phosphatidylserine (dihexadec-9-enoyl, n-C16:1) => CO2 + Phosphatidylethanolamine (dihexadec-9enoyl, n-C16:1)  (cytosol)
   Genes: psd [KPN_04557]
   MetaNetX MNXR103233

21. Glycerol-3-phosphate acyltransferase (C18:1) (G3PAT181), EC 2.3.1.15
   Glycerol 3-phosphate + Cis-octadec-11-enoyl-[acyl-carrier protein] (n-C18:1) => 1-octadec-11-enoyl-sn-glycerol 3-phosphate + Acyl carrier protein  (cytosol)
   Genes: plsB [KPN_04429]
   MetaNetX MNXR99862

22. 1-octadec-7-enoyl-sn-glycerol 3-phosphate O-acyltransferase (n-C18:1) (AGPAT181), EC 2.3.1.51
   1-octadec-11-enoyl-sn-glycerol 3-phosphate + Cis-octadec-11-enoyl-[acyl-carrier protein] (n-C18:1) => Acyl carrier protein + 1,2-dioctadec-11-enoyl-sn-glycerol 3-phosphate  (cytosol)
   Genes: plsC [KPN_03436]
   MetaNetX MNXR95567

23. CDP-diacylglycerol synthetase (n-C18:1) (DASYN181), EC 2.7.7.41
   CTP C9H12N3O14P3 + H+ + 1,2-dioctadec-11-enoyl-sn-glycerol 3-phosphate => CDP-1,2-dioctadec-11-enoylglycerol + Diphosphate  (cytosol)
   Genes: cdsA [KPN_00188]
   MetaNetX MNXR97161

24. Phosphatidylglycerol synthase (n-C18:1) (PGSA181), EC 2.7.8.5
   CDP-1,2-dioctadec-11-enoylglycerol + Glycerol 3-phosphate => CMP C9H12N3O8P + H+ + Phosphatidylglycerophosphate (dioctadec-11-enoyl, n-C18:1)  (cytosol)
   Genes: pgsA [KPN_02410]
   MetaNetX MNXR102596

25. Phosphatidylglycerol phosphate phosphatase (n-C18:1) (PGPP181), EC 3.1.3.27
   H2O + Phosphatidylglycerophosphate (dioctadec-11-enoyl, n-C18:1) => Phosphatidylglycerol (dioctadec-11-enoyl, n-C18:1) + Phosphate  (cytosol)
   Genes: pgpB [KPN_01274] or pgpA [KPN_00370]
   MetaNetX MNXR102567

26. Phosphatidylserine syntase (n-C18:1) (PSSA181), EC 2.7.8.8
   CDP-1,2-dioctadec-11-enoylglycerol + L-Serine => CMP C9H12N3O8P + H+ + Phosphatidylserine (dioctadec-11-enoyl, n-C18:1)  (cytosol)
   Genes: pssA [KPN_02908]
   MetaNetX MNXR103272

27. Phosphatidylserine decarboxylase (n-C18:1) (PSD181), EC 4.1.1.65
   H+ + Phosphatidylserine (dioctadec-11-enoyl, n-C18:1) => CO2 + Phosphatidylethanolamine (dioctadec-11-enoyl, n-C18:1)  (cytosol)
   Genes: psd [KPN_04557]
   MetaNetX MNXR103235

28. Phospholipase A1 (phosphatidate, n-C14:0) (periplasm) (PLIPA1A140pp), EC 3.1.1.32
   H2O + 1,2-ditetradecanoyl-sn-glycerol 3-phosphate => 2-tetradecanoyl-sn-glycerol 3-phosphate + Tetradecanoate (n-C14:0)  (periplasm)
   Genes: pldA [KPN_04316]
   MetaNetX MNXR102968